One subsystem of Path2Models BMID000000141382, a genome-scale metabolic model of Corynebacterium urealyticum (strain ATCC 43042 / DSM 7109): 12 reactions and 11 genes.
The model assigns no subsystems; reactions are grouped by the KEGG pathway of their KEGG reaction, so a group may be only a fragment of its pathway. Arrows are two-way because the pipeline did not curate directions.

1. O3-acetyl-L-serine:hydrogen-sulfide 2-amino-2-carboxyethyltransferase, EC 2.5.1.47, 2.5.1.49, 2.5.1.65, 4.2.99.8
   acetate + L-cysteine zwitterion ⇌ O-acetyl-L-serine zwitterion + hydrogen sulfide  (intracellular)
   Genes: cur_1592

2. acetyl-CoA:L-serine O-acetyltransferase, EC 2.3.1.30
   CoA + O-acetyl-L-serine zwitterion ⇌ acetyl-CoA(4-) + L-serine  (intracellular)
   Genes: cur_1593

3. Hydrogen-sulfide:ferredoxin oxidoreductase, EC 1.8.7.1
   8 H(+) + 3 reduced ferredoxin + HSO(3)(-) ⇌ 3 oxidized ferredoxin + 3 H2O + hydrogen sulfide  (intracellular)
   Genes: cur_1757 or MetaCyc_GJ8Y_1805_MONOMER

4. hydrogen-sulfide:NADP+ oxidoreductase, EC 1.8.1.2, 1.8.2.2
   3 H2O + 3 NADP(+) + hydrogen sulfide ⇌ 3 H(+) + 3 NADPH + HSO(3)(-)  (intracellular)
   Genes: cur_1757 or MetaCyc_GJ8Y_1805_MONOMER

5. adenosine 3',5'-bisphosphate,sulfite:oxidized-thioredoxin oxidoreductase (3'-phosphoadenosine-5'-phosphosulfate -forming), EC 1.8.4.8
   H(+) + thioredoxin disulfide + adenosine 3',5'-bisphosphate + HSO(3)(-) ⇌ thioredoxin + 3'-phosphoadenosine-5'-phosphosulfate  (intracellular)
   Genes: cur_1744 or MetaCyc_GJ8Y_1805_MONOMER

6. 3'-Phospho-5'-adenylyl sulfate 3'-phosphohydrolase, EC 3.1.3.7
   H2O + 3'-phosphoadenosine-5'-phosphosulfate ⇌ adenosine 5'-phosphosulfate + phosphate  (intracellular)
   Genes: cur_1519

7. ATP:sulfate adenylyltransferase, EC 2.7.7.4
   H(+) + ATP + sulfate ⇌ diphosphate(3-) + adenosine 5'-phosphosulfate  (intracellular)
   Genes: cur_1742 or cur_1743 or MetaCyc_GJ8Y_1790_MONOMER or MetaCyc_GJ8Y_1791_MONOMER

8. ATP:adenylylsulfate 3'-phosphotransferase, EC 2.7.1.25
   H(+) + 3'-phosphoadenosine-5'-phosphosulfate + ADP ⇌ adenosine 5'-phosphosulfate + ATP  (intracellular)
   Genes: cur_1519 or MetaCyc_GJ8Y_1790_MONOMER

9. ADP:sulfate adenylyltransferase, EC 2.7.7.5
   H(+) + sulfate + ADP ⇌ adenosine 5'-phosphosulfate + phosphate  (intracellular)
   Genes: cur_1742 or cur_1743

10. Adenylylsulfate sulfohydrolase, EC 3.6.2.1
   H2O + adenosine 5'-phosphosulfate ⇌ 2 H(+) + AMP + sulfate  (intracellular)
   Genes: cur_1742 or cur_1743

11. hydrogen-sulfide:acceptor oxidoreductase, EC 1.8.99.1
   3 H2O + hydrogen sulfide + an oxidized electron acceptor ⇌ 6 H(+) + AH2 + HSO(3)(-)  (intracellular)
   Genes: cur_1757 or MetaCyc_GJ8Y_1805_MONOMER

12. thiosulfate:cyanide sulfurtranserase, EC 2.8.1.1
   H(+) + hydrogen cyanide + trioxidosulfanidosulfate(1-) ⇌ H(+) + isothiocyanic acid + HSO(3)(-)  (intracellular)
   Genes: MetaCyc_GJ8Y_1850_MONOMER

Subsystem: Sulfur metabolism